One subsystem of AGORA2 Enterococcus faecalis UAA409, a genome-scale metabolic model of Enterococcus faecalis UAA409, version 2.01: 15 reactions and 21 genes.

1. 5-deoxyadenosine nuclosidase
   5-Deoxyadenosine + H2O => 5-deoxyribose + Adenine  (cytosol)

2. Adenosylmethionine Decarboxylase, EC 4.1.1.50
   S-Adenosyl-L-methionine + H+ => S-Adenosylmethioninamine + CO2  (cytosol)

3. Agmantine deiminase, EC 3.5.3.12
   agmatinium(2+) + H2O => N-Carbamoylputrescine + Ammonium  (cytosol)
   Genes: UIU_RS05965

4. Arginine deiminase, EC 3.5.3.6
   L-arginine + H2O => L-citrulline + Ammonium  (cytosol)
   Genes: UIU_RS17050

5. Carbamate kinase, EC 2.7.2.2
   ATP + CO2 + Ammonium <=> ADP + Carbamoyl phosphate + 2 H+  (cytosol)
   Genes: UIU_RS15940 or UIU_RS13915 or UIU_RS17040 or UIU_RS05970

6. L-Erythro-4-Hydroxyglutamate:2-Oxoglutarate Aminotransferase, EC 2.6.1.1
   2-Oxoglutarate + erythro-4-hydroxy-L-glutamate(1-) => 4-hydroxy-2-oxoglutarate(2-) + L-glutamate  (cytosol)
   Genes: UIU_RS12995 or UIU_RS06660 or UIU_RS16995

7. 2-dehydro-3-deoxy-phosphogluconate aldolase, EC 4.1.2.14
   4-hydroxy-2-oxoglutarate(2-) <=> glyoxylate + Pyruvate  (cytosol)
   Genes: (UIU_RS15760 or UIU_RS13140 or UIU_RS04260) and (UIU_RS13140 or UIU_RS04260 or UIU_RS15760)

8. glutamate 5-kinase, EC 2.7.2.11
   ATP + L-glutamate => ADP + L-Glutamate 5-phosphate  (cytosol)
   Genes: 1158637.3.2739.peg

9. Glutamate-5-semialdehyde dehydrogenase, reversible, EC 1.2.1.41
   L-Glutamate 5-phosphate + H+ + NADPH <=> L-Glutamate 5-semialdehyde + NADP+ + phosphate  (cytosol)
   Genes: 1158637.3.2740.peg

10. ornithine transacetylase, EC 2.3.1.35
   N(2)-acetyl-L-ornithine + L-glutamate <=> N-acetyl-L-glutamate(2-) + Ornithine  (cytosol)
   Genes: 1158637.3.108_17.peg or 1158637.3.2080_17.peg

11. ornithine cyclodeaminase, EC 4.3.1.12
   Ornithine => Ammonium + L-proline  (cytosol)
   Genes: 1158637.3.2665.peg or 1158637.3.377.peg

12. L-ProlineNADP+ 5-oxidoreductase, EC 1.5.1.2
   NADP+ + L-proline <=> 1-Pyrroline-5-carboxylate + 2 H+ + NADPH  (cytosol)
   Genes: UIU_RS06990 or UIU_RS13370

13. L-ProlineNAD+ 5-Oxidoreductase, EC 1.5.1.2, 1.5.99.8
   NAD+ + L-proline => 1-Pyrroline-5-carboxylate + 2 H+ + NADH  (cytosol)
   Genes: UIU_RS13370 or UIU_RS06990

14. ornithine transaminase, EC 2.6.1.13
   2-Oxoglutarate + Ornithine => L-Glutamate 5-semialdehyde + L-glutamate  (cytosol)

15. methylthioadenosine nucleosidase, EC 3.2.2.16
   5-Methylthioadenosine + H2O => 5-Methylthio-D-ribose + Adenine  (cytosol)
   Genes: UIU_RS14470 and UIU_RS14470

Genes: UIU_RS05965, UIU_RS17050, UIU_RS15940, UIU_RS13915, UIU_RS17040, UIU_RS05970, UIU_RS15760, UIU_RS13140, UIU_RS04260, UIU_RS12995, UIU_RS06660, UIU_RS16995, 1158637.3.2740.peg, 1158637.3.2739.peg, UIU_RS14470, 1158637.3.2665.peg, 1158637.3.377.peg, 1158637.3.108_17.peg, 1158637.3.2080_17.peg, UIU_RS06990, UIU_RS13370

Subsystem: Arginine and proline metabolism